One subsystem of 2702.269 (emmamglass/bacterialvaginosis_interactions), a genome-scale metabolic model of Gardnerella vaginalis: 3 reactions and 4 genes.
The model file names no subsystems; reactions are grouped by the subsystem or pathway that their identifiers have in BiGG, VMH, KEGG or MetaCyc, so a group may be only a fragment of its pathway.
The model names genes by KEGG entries, such as gvg:HMPREF0421_20475. These are probably homologs, not this organism's own genes.

- UDP-MurNAc + ATP + L-Alanine -> UDP-N-acetylmuramoyl-L-alanine + ADP + Phosphate + H+ in the cytosol. UDP-N-acetylmuramate:L-alanine ligase (ADP-forming) (EC 6.3.2.8), encoded by gvg:HMPREF0421_20475.
- D-Glutamate + UDP-N-acetylmuramoyl-L-alanine + ATP -> UDP-N-acetylmuramoyl-L-alanyl-D-glutamate + ADP + Phosphate + H+ in the cytosol. UDP-N-acetylmuramoyl-L-alanine:D-glutamate ligase(ADP-forming) (EC 6.3.2.9), encoded by teh:GKE56_06805 or gvg:HMPREF0421_20472.
- L-Glutamate <-> D-Glutamate in the cytosol. Glutamate Racemase (EC 5.1.1.3), encoded by gvg:HMPREF0421_20490.

Genes: gvg:HMPREF0421_20475, teh:GKE56_06805, gvg:HMPREF0421_20472, gvg:HMPREF0421_20490

Subsystem: D-Glutamine and D-glutamate metabolism